One subsystem of 679190.3 (emmamglass/bacterialvaginosis_interactions), a genome-scale metabolic model of Hoylesella buccalis ATCC 35310: 11 reactions and 17 genes.
The model file names no subsystems; reactions are grouped by the subsystem or pathway that their identifiers have in BiGG, VMH, KEGG or MetaCyc, so a group may be only a fragment of its pathway.
Gene identifiers with a prefix, such as ful:C4N20_04100, appear to be sequence matches in KEGG and can belong to other species.

reaction | equation | compartment | EC | gene rule | PMID
Mannose-1-Phosphate Guanylyltransferase | GTP + D-Mannose1-phosphate → GDP-mannose + PPi | cytosol | 2.7.7.13 | ful:C4N20_04100 or pet:PEIBARAKI_6548 or poc:NCTC13071_01345 or peo:AS203_00830 | -
GDP-D-mannose 4,6-dehydratase | GDP-mannose → H2O + GDP-4-dehydro-D-rhamnose | cytosol | 4.2.1.47 | pit:PIN17_A1441 | -
GDP-L-fucose synthase | NADPH + GDP-4-dehydro-D-rhamnose + H+ ⇌ NADP + GDP-L-fucose | cytosol | 1.1.1.271 | pit:PIN17_A1544 | -
beta-D-Fructan fructohydrolase | Levan + H2O ⇌ D-Fructose | cytosol | 3.2.1.80 | pje:CRM71_00530 or marf:CJ739_2575 | -
ATP:D-fructose 6-phosphotransferase | D-Fructose + ATP ⇌ 6-O-phosphonato-beta-D-fructofuranose + ADP + H+ | cytosol | 2.7.1.1, 2.7.1.4 | pdt:Prede_1504 or pdt:Prede_0044 | -
Diphosphate:Beta-D-Fructose-6-Phosphate 1-Phosphotransferase | PPi + 6-O-phosphonato-beta-D-fructofuranose ⇌ Phosphate + H+ + 1,6-di-O-phosphonato-beta-D-fructofuranose | cytosol | 2.7.1.90 | pmz:HMPREF0659_A6875 | -
D-mannose-6-phosphate aldose-ketose-isomerase | D-mannose-6-phosphate ⇌ 6-O-phosphonato-beta-D-fructofuranose | cytosol | 5.3.1.8 | pro:HMPREF0669_01751 | -
D-Mannose 6-phosphate 1,6-phosphomutase | D-Mannose1-phosphate ⇌ D-mannose-6-phosphate | cytosol | 5.4.2.8 | poc:NCTC13071_02075 | -
D-Allose-6-Phosphate Aldose-Ketose-Isomerase | D-Allose 6-phosphate ⇌ Allulose 6-phosphate | cytosol | 5.3.1.- | pdt:Prede_1739 or pcay:FRD00_24375 | -
D-Fructose 1-phosphate D-glyceraldehyde-3-phosphate-lyase | D-fructose-1-phosphate ⇌ D-Glyceraldehyde + Glycerone-phosphate | cytosol | 4.1.2.13 | peo:AS203_01630 | -
L-Fucose Aldose-Ketose-Isomerase | L-Fucose ⇌ L-Fuculose | cytosol | 5.3.1.25, 5.3.1.3 | bis:DXK01_004665 | -

Genes: pit:PIN17_A1544, ful:C4N20_04100, pet:PEIBARAKI_6548, poc:NCTC13071_01345, peo:AS203_00830, pdt:Prede_1504, pdt:Prede_0044, pje:CRM71_00530, marf:CJ739_2575, poc:NCTC13071_02075, pmz:HMPREF0659_A6875, pdt:Prede_1739, pcay:FRD00_24375, peo:AS203_01630, pro:HMPREF0669_01751, bis:DXK01_004665, pit:PIN17_A1441

Subsystem: Fructose and mannose metabolism